Cardiolipin Biosynthesis CL(i-14:0/a-13:0/i-12:0/i-24:0) (SMP0060955, PW061905)

Organism: Homo sapiens
Category: Disease

Description:
Cardiolipin (CL) is an important component of the inner mitochondrial membrane where it constitutes about 20% of the total lipid composition. It is essential for the optimal function of numerous enzymes that are involved in mitochondrial energy metabolism. (Wikipedia) Cardiolipin biosynthesis occurs mainly in the mitochondria, but there also exists an alternative synthesis route for CDP-diacylglycerol that takes place in the endoplasmic reticulum. This second route may supplement this pathway. All membrane-localized enzymes are coloured dark green in the image. First, dihydroxyacetone phosphate (or glycerone phosphate) from glycolysis is used by the cytosolic enzyme glycerol-3-phosphate dehydrogenase [NAD(+)] to synthesize sn-glycerol 3-phosphate. Second, the mitochondrial outer membrane enzyme glycerol-3-phosphate acyltransferase esterifies an acyl-group to the sn-1 position of sn-glycerol 3-phosphate to form 1-acyl-sn-glycerol 3-phosphate (lysophosphatidic acid or LPA). Third, the enzyme 1-acyl-sn-glycerol-3-phosphate acyltransferase converts LPA into phosphatidic acid (PA or 1,2-diacyl-sn-glycerol 3-phosphate) by esterifying an acyl-group to the sn-2 position of the glycerol backbone. PA is then transferred to the inner mitochondrial membrane to continue cardiolipin synthesis. Fourth, magnesium-dependent phosphatidate cytidylyltransferase catalyzes the conversion of PA into CDP-diacylglycerol. Fifth, CDP-diacylglycerol--glycerol-3-phosphate 3-phosphatidyltransferase synthesizes phosphatidylglycerophosphate (PGP). Sixth, phosphatidylglycerophosphatase and protein-tyrosine phosphatase dephosphorylates PGP to form phosphatidylglycerol (PG). Last, cardiolipin synthase catalyzes the synthesis of cardiolipin by transferring a phosphatidyl group from a second CDP-diacylglycerol to PG. It requires a divalent metal cation cofactor. Newly synthesized cardiolipins undergo remodeling, a process carried out by the enzyme tafazzin. A mutated tafazzin gene disrupts this post-synthetic remodeling and causes Barth syndrome (BTHS), an X-linked human disease (PMID: 16973164). BTHS patients seem to lack acyl specificity and consequently, many potential cardiolipin species can exist (PMID: 16226238).

Proteins:
Phosphatidate cytidylyltransferase 2 (CDS2, O95674); Cardiolipin synthase (CRLS1, Q9UJA2); CDP-diacylglycerol--glycerol-3-phosphate 3-phosphatidyltransferase, mitochondrial (PGS1, Q32NB8); Glycerol-3-phosphate acyltransferase 1, mitochondrial (GPAM, Q9HCL2); Glycerol-3-phosphate dehydrogenase [NAD(+)], cytoplasmic (GPD1, P21695); Phosphatidylglycerophosphatase and protein-tyrosine phosphatase 1 (PTPMT1, Q8WUK0); 1-acyl-sn-glycerol-3-phosphate acyltransferase epsilon (AGPAT5, Q9NUQ2)

Metabolites:
Anteisotridecanoyl-CoA; CDP-DG(i-12:0/i-24:0); CDP-DG(i-14:0/a-13:0); CL(i-14:0/a-13:0/i-12:0/i-24:0); Coenzyme A; Cytidine monophosphate; Cytidine triphosphate; Dihydroxyacetone phosphate; Glycerol 3-phosphate; Hydrogen Ion; Isotetradecanoyl-CoA; LPA(i-14:0/0:0); NAD; NADH; PA(i-14:0/a-13:0); PG(i-14:0/a-13:0); PGP(i-14:0/a-13:0); Phosphate; Pyrophosphate; Water

Reactions and transport:
1. NADH + Dihydroxyacetone phosphate + Hydrogen Ion => NAD + Glycerol 3-phosphate; catalyst: Glycerol-3-phosphate dehydrogenase [NAD(+)], cytoplasmic (GPD1)
2. Isotetradecanoyl-CoA + Glycerol 3-phosphate => Coenzyme A + LPA(i-14:0/0:0); catalyst: Glycerol-3-phosphate acyltransferase 1, mitochondrial (GPAM)
3. LPA(i-14:0/0:0) + Anteisotridecanoyl-CoA => Coenzyme A + PA(i-14:0/a-13:0); catalyst: 1-acyl-sn-glycerol-3-phosphate acyltransferase epsilon (AGPAT5)
4. Cytidine triphosphate + PA(i-14:0/a-13:0) => CDP-DG(i-14:0/a-13:0) + Pyrophosphate; catalyst: Phosphatidate cytidylyltransferase 2 (CDS2); EC 2.7.7.41
5. CDP-DG(i-14:0/a-13:0) + Glycerol 3-phosphate => Cytidine monophosphate + PGP(i-14:0/a-13:0); catalyst: CDP-diacylglycerol--glycerol-3-phosphate 3-phosphatidyltransferase, mitochondrial (PGS1); EC 2.7.8.5
6. Water + PGP(i-14:0/a-13:0) => PG(i-14:0/a-13:0) + Phosphate; catalyst: Phosphatidylglycerophosphatase and protein-tyrosine phosphatase 1 (PTPMT1)
7. CDP-DG(i-12:0/i-24:0) + PG(i-14:0/a-13:0) => Cytidine monophosphate + CL(i-14:0/a-13:0/i-12:0/i-24:0); catalyst: Cardiolipin synthase (CRLS1)

Linked pathways:
Glycolysis via Dihydroxyacetone phosphate

References:
PMID 16678169, PMID 21173190, PMID 22409430, PMID 18238778, PMID 16460752, PMID 24549054, PMID 7772607, PMID 14702039, PMID 17974005